One subsystem of EMBL GEMs Butyrivibrio fibrisolvens DSM 3071, a genome-scale metabolic model of Butyrivibrio fibrisolvens DSM 3071: 6 reactions and 4 genes.
The model file names no subsystems; reactions are grouped by the subsystem or pathway that their identifiers have in BiGG, VMH, KEGG or MetaCyc, so a group may be only a fragment of its pathway.

1. Carboxyspermidine dehydrogenase, EC 1.5.1.43
   L-Aspartate 4-semialdehyde + H+ + NADPH + Putrescine → H2O + NADP+ + Carboxyspermidine  (cytosol)
   Genes: WAA20_RS18615 [WP_073385646_1]

2. Carboxynorspermidine decarboxylase, EC 4.1.1.96
   H+ + Carboxyspermidine → CO2 + Spermidine  (cytosol)
   Genes: nspC [WP_073385785_1]

3. Ornithine transacetylase, EC 2.3.1.35
   N2-Acetyl-L-ornithine + L-Glutamate ⇌ N-Acetyl-L-glutamate + Ornithine  (cytosol)
   Genes: argJ [WP_073388154_1]

4. Phenylacetate-CoA ligase (hydroxyphenylacetate), EC 6.2.1.-
   ATP + CoA + 4-Hydroxyphenylacetate → AMP + Diphosphate + 4 Hydroxyphenylacetyl CoA C29H42N7O18P3S  (cytosol)
   Genes: WAA20_RS12175 [WP_027218177_1]

5. Phenylacetate-CoA ligase (indoleacetate)
   ATP + CoA + Indole 3 acetate → AMP + Diphosphate + S-2-(indol-3-yl)acetyl-CoA  (cytosol)
   Genes: WAA20_RS12175 [WP_027218177_1]

6. Phosphoserine:homoserine phosphotransferase
   L-Homoserine + O-Phospho-L-serine → O-Phospho-L-homoserine + L-Serine  (cytosol)

Genes: nspC, WAA20_RS18615, argJ, WAA20_RS12175

Subsystem: Amino Acid Metabolism